Alternate Carbon Metabolism in an organism or community that the file does not name
Subsystem of iY75_1357 (pascalaldo/bigg_models_data), a genome-scale metabolic model of an organism or community that the file does not name. It holds 198 reactions and 179 genes.
The model file names no subsystems; reactions are grouped by the subsystem or pathway that their identifiers have in BiGG, VMH, KEGG or MetaCyc, so a group may be only a fragment of its pathway.

1. 3-hydroxycinnamate hydroxylase, EC 1.14.13.127
   3-hydroxycinnamic acid + H+ + NADH + O2 => 2,3-dihydroxicinnamic acid + H2O + NAD+  (cytosol)
   Genes: Y75_p0336

2. 2,3-dihydroxycinnamate 1,2-dioxygenase, EC 1.13.11.16
   2,3-dihydroxicinnamic acid + O2 => H+ + 2-hydroxy-6-ketononatrienedioate  (cytosol)
   Genes: Y75_p0337

3. 2-hydroxy-6-ketononotrienedioate hydrolase, EC 3.7.1.14
   H2O + 2-hydroxy-6-ketononatrienedioate => Fumarate + H+ + 2-Oxopent-4-enoate  (cytosol)
   Genes: Y75_p0338

4. 2-oxopent-4-enoate hydratase, EC 4.2.1.80
   H2O + 2-Oxopent-4-enoate => 4-Hydroxy-2-oxopentanoate  (cytosol)
   Genes: Y75_p0339

5. 4-hydroxy-2-oxopentanoate aldolase, EC 4.1.2, 4.1.2.n4, 4.1.3.39
   4-Hydroxy-2-oxopentanoate => Acetaldehyde + Pyruvate  (cytosol)
   Genes: Y75_p0341

6. aldehyde dehydrogenase (acetaldehyde, NAD), EC 1.2.1.3, 1.2.1.5
   Acetaldehyde + H2O + NAD+ => Acetate + 2 H+ + NADH  (cytosol)
   Genes: Y75_p1275

7. aldehyde dehydrogenase (acetaldehyde, NADP), EC 1.2.1.-, 1.2.1.4, 1.2.1.5
   Acetaldehyde + H2O + NADP+ => Acetate + 2 H+ + NADPH  (cytosol)
   Genes: Y75_p3587

8. 2-dehydro-3-deoxy-6-phosphogalactonate aldolase, EC 4.1.2.21, 4.1.2.55
   2-Dehydro-3-deoxy-D-galactonate 6-phosphate <=> Glyceraldehyde 3-phosphate + Pyruvate  (cytosol)
   Genes: Y75_p3480

9. Tagatose-bisphosphate aldolase, EC 4.1.2.40
   D-Tagatose 1,6-biphosphate <=> Dihydroxyacetone phosphate + Glyceraldehyde 3-phosphate  (cytosol)
   Genes: (Y75_p3054 and Y75_p3059) or (Y75_p2057 and Y75_p2058)

10. L-fuculose 1-phosphate aldolase, EC 4.1.2.17
   L-Fuculose 1-phosphate <=> Dihydroxyacetone phosphate + L-Lactaldehyde  (cytosol)
   Genes: Y75_p2676 or Y75_p2737

11. glycerol-3-phosphate dehydrogenase (NADP), EC 1.1.1.94
   Glycerol 3-phosphate + NADP+ <=> Dihydroxyacetone phosphate + H+ + NADPH  (cytosol)
   Genes: Y75_p3566

12. Rhamnulose-1-phosphate aldolase, EC 4.1.2.19
   L-Rhamnulose 1-phosphate <=> Dihydroxyacetone phosphate + L-Lactaldehyde  (cytosol)
   Genes: Y75_p3284

13. lactaldehyde dehydrogenase, EC 1.2.1.22
   H2O + L-Lactaldehyde + NAD+ => 2 H+ + L-Lactate + NADH  (cytosol)
   Genes: Y75_p1391

14. lacaldehyde reductase (S-propane-1,2-diol forming), EC 1.1.1.77
   H+ + L-Lactaldehyde + NADH <=> (S)-Propane-1,2-diol + NAD+  (cytosol)
   Genes: Y75_p2736

15. methylisocitrate lyase, EC 4.1.3.30
   methylisocitrate <=> Pyruvate + Succinate  (cytosol)
   Genes: Y75_p0321

16. Propanoyl-CoA: succinate CoA-transferase, EC 2.8.3.1
   Propanoyl-CoA + Succinate => Propionate (n-C3:0) + Succinyl-CoA  (cytosol)
   Genes: Y75_p2851

17. acetate-CoA ligase (ADP-forming), EC 6.2.1.13
   ATP + CoA + Propionate (n-C3:0) => ADP + Phosphate + Propanoyl-CoA  (cytosol)
   Genes: Y75_p3956

18. 2-methylcitrate synthase, EC 2.3.3.5
   H2O + Oxaloacetate + Propanoyl-CoA => 2-Methylcitrate + CoA + H+  (cytosol)
   Genes: Y75_p0322

19. 2-methylcitrate dehydratase, EC 4.2.1.79
   2-Methylcitrate => cis-2-Methylaconitate + H2O  (cytosol)
   Genes: Y75_p0323

20. 2-methylisocitrate dehydratase, EC 4.2.1.99
   cis-2-Methylaconitate + H2O <=> methylisocitrate  (cytosol)
   Genes: Y75_p0115

21. Phosphate acetyltransferase, EC 2.3.1.222, 2.3.1.8
   Phosphate + Propanoyl-CoA => CoA + Propanoyl phosphate  (cytosol)
   Genes: Y75_p2263

22. Propionate kinase, EC 2.7.2.15
   ADP + Propanoyl phosphate <=> ATP + Propionate (n-C3:0)  (cytosol)
   Genes: Y75_p3039

23. Methylmalonyl-CoA mutase
   Succinyl-CoA => (S)-Methylmalonyl-CoA  (cytosol)
   Genes: Y75_p2848

24. Methylmalonyl-CoA decarboxylase, EC 4.1.1.41, 4.1.1.9
   H+ + (S)-Methylmalonyl-CoA => CO2 + Propanoyl-CoA  (cytosol)
   Genes: Y75_p2850

25. Methylmalonyl CoA mutase, EC 5.4.99.2
   Succinyl-CoA => R Methylmalonyl CoA  (cytosol)
   Genes: Y75_p2848

26. 3-(3-hydroxy-phenyl)propionate hydroxylase, EC 1.14.13.127
   3-(3-hydroxy-phenyl)propionate + H+ + NADH + O2 => 3-(2,3-Dihydroxyphenyl)propanoate + H2O + NAD+  (cytosol)
   Genes: Y75_p0336

27. 2,3-dihydroxypheylpropionate 1,2-dioxygenase, EC 1.13.11.16
   3-(2,3-Dihydroxyphenyl)propanoate + O2 => H+ + 2-Hydroxy-6-oxonona-2,4-diene-1,9-dioate  (cytosol)
   Genes: Y75_p0337

28. 2-hydroxy-6-ketonona-2,4-dienedioic acid hydrolase, EC 3.7.1.14
   H2O + 2-Hydroxy-6-oxonona-2,4-diene-1,9-dioate => H+ + 2-Oxopent-4-enoate + Succinate  (cytosol)
   Genes: Y75_p0338

29. arabinose-5-phosphate isomerase, EC 5.3.1.13
   D-Ribulose 5-phosphate <=> D-Arabinose 5-phosphate  (cytosol)
   Genes: Y75_p3117 or Y75_p2646

30. alpha-amylase
   1,4-alpha-D-glucan => Maltohexaose  (cytosol)
   Genes: Y75_p1898

31. Amylomaltase (maltohexaose), EC 2.4.1.25
   Maltose + Maltohexaose => D-Glucose + Maltoheptaose  (cytosol)
   Genes: Y75_p3760

32. D-glucose O-acetyltransferase, EC 2.3.1.79
   Acetyl-CoA + D-Glucose <=> 6-Acetyl-D-glucose + CoA  (cytosol)
   Genes: Y75_p0446

33. xylose isomerase, EC 5.3.1.5
   D-Glucose <=> D-Fructose  (cytosol)
   Genes: Y75_p3610

34. hexokinase (D-fructose:ATP), EC 2.7.1.1, 2.7.1.4
   ATP + D-Fructose => ADP + D-Fructose 6-phosphate + H+  (cytosol)
   Genes: Y75_p0383

35. Allulose 6-phosphate epimerase, EC 5.1.3, 5.1.3.-
   Allulose 6-phosphate <=> D-Fructose 6-phosphate  (cytosol)
   Genes: Y75_p3973

36. D-fructose 6-phosphate phosphatase
   D-Fructose 6-phosphate + H2O => D-Fructose + Phosphate  (cytosol)
   Genes: Y75_p0795

37. mannitol-1-phosphate 5-dehydrogenase, EC 1.1.1.17
   D-Mannitol 1-phosphate + NAD+ <=> D-Fructose 6-phosphate + H+ + NADH  (cytosol)
   Genes: Y75_p3575

38. mannose-6-phosphate isomerase, EC 5.3.1.8
   D-Mannose 6-phosphate <=> D-Fructose 6-phosphate  (cytosol)
   Genes: Y75_p1589

39. sorbitol-6-phosphate dehydrogenase, EC 1.1.1.140
   NAD+ + D-Sorbitol 6-phosphate <=> D-Fructose 6-phosphate + H+ + NADH  (cytosol)
   Genes: Y75_p2643

40. Maltodextrin glucosidase (maltoheptaose), EC 3.2.1.20
   H2O + Maltoheptaose => D-Glucose + Maltohexaose  (cytosol)
   Genes: Y75_p0391

41. Maltodextrin glucosidase (maltohexaose), EC 3.2.1.20
   H2O + Maltohexaose => D-Glucose + Maltopentaose  (cytosol)
   Genes: Y75_p0391

42. Amylomaltase (maltopentaose), EC 2.4.1.25
   Maltose + Maltopentaose => D-Glucose + Maltohexaose  (cytosol)
   Genes: Y75_p3760

43. Maltodextrin phosphorylase (maltohexaose), EC 2.4.1.1
   Maltohexaose + Phosphate <=> D-Glucose 1-phosphate + Maltopentaose  (cytosol)
   Genes: Y75_p3759

44. Maltodextrin phosphorylase (maltopentaose), EC 2.4.1.1
   Maltopentaose + Phosphate <=> D-Glucose 1-phosphate + Maltotetraose  (cytosol)
   Genes: Y75_p3759

45. Maltodextrin phosphorylase (maltoheptaose), EC 2.4.1.1
   Maltoheptaose + Phosphate <=> D-Glucose 1-phosphate + Maltohexaose  (cytosol)
   Genes: Y75_p3759

46. phosphoglucomutase, EC 5.4.2.2, 5.4.2.5, 5.4.2.8
   D-Glucose 1-phosphate <=> D-Glucose 6-phosphate  (cytosol)
   Genes: Y75_p2633 or Y75_p0667

47. Fructoselysine phosphate deglycase
   fructoselysine Phosphate + H2O <=> D-Glucose 6-phosphate + L-Lysine  (cytosol)
   Genes: Y75_p3804

48. alpha,alpha-trehalose-phosphate synthase (UDP-forming), EC 2.4.1.15
   D-Glucose 6-phosphate + UDPglucose => H+ + alpha,alpha'-Trehalose 6-phosphate + UDP  (cytosol)
   Genes: Y75_p1871

49. trehalose-6-phosphate hydrolase, EC 3.2.1.122, 3.2.1.93
   H2O + alpha,alpha'-Trehalose 6-phosphate => D-Glucose 6-phosphate + D-Glucose  (cytosol)
   Genes: Y75_p4124

50. trehalose-phosphatase, EC 3.1.3.12
   H2O + alpha,alpha'-Trehalose 6-phosphate => Phosphate + Trehalose  (cytosol)
   Genes: Y75_p1872

51. alpha,alpha-trehalase, EC 3.2.1.28
   H2O + Trehalose => 2 D-Glucose  (cytosol)
   Genes: Y75_p3658

52. UDPglucose--hexose-1-phosphate uridylyltransferase, EC 2.7.7.12
   alpha-D-Galactose 1-phosphate + UDPglucose <=> D-Glucose 1-phosphate + UDPgalactose  (cytosol)
   Genes: Y75_p0731

53. UDPglucose 4-epimerase, EC 5.1.3.2
   UDPglucose <=> UDPgalactose  (cytosol)
   Genes: Y75_p0732

54. Amylomaltase (maltotetraose), EC 2.4.1.25
   Maltose + Maltotetraose => D-Glucose + Maltopentaose  (cytosol)
   Genes: Y75_p3760

55. Maltodextrin glucosidase (maltopentaose), EC 3.2.1.20, 3.2.1.74
   H2O + Maltopentaose => D-Glucose + Maltotetraose  (cytosol)
   Genes: Y75_p0391

56. Maltodextrin glucosidase (maltotetraose)
   H2O + Maltotetraose => D-Glucose + Maltotriose  (cytosol)
   Genes: Y75_p0391

57. Amylomaltase (maltotriose), EC 2.4.1.25
   Maltose + Maltotriose => D-Glucose + Maltotetraose  (cytosol)
   Genes: Y75_p3760

58. Maltodextrin glucosidase (maltotriose), EC 3.2.1.20
   H2O + Maltotriose => D-Glucose + Maltose  (cytosol)
   Genes: Y75_p0391

59. maltose O-acetyltransferase, EC 2.3.1.79
   Acetyl-CoA + Maltose <=> Acetyl-maltose + CoA  (cytosol)
   Genes: Y75_p0446

60. alpha-amylase (periplasm)
   1,4-alpha-D-glucan => Maltohexaose  (periplasm)
   Genes: Y75_p3604

61. Arbutin 6-phosphate glucohydrolase, EC 3.2.1.86
   Arbutin 6-phosphate + H2O => D-Glucose 6-phosphate + Hydroquinone  (cytosol)
   Genes: Y75_p2833

62. N-acetylmuramate 6-phosphate hydrolase, EC 4.2.1.126
   N-acetylmuramate 6-phosphate + H2O => N-Acetyl-D-glucosamine 6-phosphate + D-Lactate  (cytosol)
   Genes: Y75_p2389

63. N-acetylglucosamine-6-phosphate deacetylase, EC 3.5.1.25
   N-Acetyl-D-glucosamine 6-phosphate + H2O => Acetate + D-Glucosamine 6-phosphate  (cytosol)
   Genes: Y75_p0656

64. glucosamine-6-phosphate deaminase, EC 3.5.99.6
   D-Glucosamine 6-phosphate + H2O => D-Fructose 6-phosphate + Ammonium  (cytosol)
   Genes: Y75_p0657

65. N-acetylmannosamine 6-phosphate epimerase, EC 5.1.3.9
   N-Acetyl-D-mannosamine 6-phosphate <=> N-Acetyl-D-glucosamine 6-phosphate  (cytosol)
   Genes: Y75_p3143

66. N-Acetylneuraminate lyase, EC 4.1.3.3
   N-Acetylneuraminate => N-Acetyl-D-mannosamine + Pyruvate  (cytosol)
   Genes: Y75_p3145

67. N-acetyl-D-mannosamine kinase, EC 2.7.1.60
   N-Acetyl-D-mannosamine + ATP => N-Acetyl-D-mannosamine 6-phosphate + ADP + H+  (cytosol)
   Genes: Y75_p3142

68. adenosine hydrolase, EC 3.2.2.1, 3.2.2.7, 3.2.2.8
   Adenosine + H2O => Adenine + D-Ribose  (cytosol)
   Genes: Y75_p0030

69. ribokinase, EC 2.7.1.15
   ATP + D-Ribose => ADP + H+ + alpha-D-Ribose 5-phosphate  (cytosol)
   Genes: Y75_p3415

70. phosphopentomutase, EC 5.4.2, 5.4.2.2, 5.4.2.7
   alpha-D-Ribose 1-phosphate <=> alpha-D-Ribose 5-phosphate  (cytosol)
   Genes: Y75_p3796 or Y75_p4267

71. ribose 5-phosphate phosphatase
   H2O + alpha-D-Ribose 5-phosphate => Phosphate + D-Ribose  (cytosol)
   Genes: Y75_p0795

72. alcohol dehydrogenase (glycerol), EC 1.1.1.21, 1.1.1.72
   D-Glyceraldehyde + H+ + NADH <=> Glycerol + NAD+  (cytosol)
   Genes: Y75_p0345

73. Glycerol dehydrogenase, EC 1.1.1.6
   Glycerol + NAD+ => Dihydroxyacetone + H+ + NADH  (cytosol)
   Genes: Y75_p3242

74. Dihydroxyacetone phosphotransferase, EC 2.7.1.121
   Dihydroxyacetone + Phosphoenolpyruvate => Dihydroxyacetone phosphate + Pyruvate  (cytosol)
   Genes: Y75_p1172 and Y75_p1171 and Y75_p1170 and Y75_p2376 and Y75_p2377

75. glycerol kinase, EC 2.7.1.30
   ATP + Glycerol => ADP + Glycerol 3-phosphate + H+  (cytosol)
   Genes: Y75_p3261

76. glycerol-3-phosphatase, EC 3.1.3.2, 3.1.3.21
   Glycerol 3-phosphate + H2O => Glycerol + Phosphate  (cytosol)
   Genes: Y75_p0795

77. aldehyde dehydrogenase (phenylacetaldehyde, NAD), EC 1.2.1.39, 1.2.1.5
   H2O + NAD+ + Phenylacetaldehyde <=> 2 H+ + NADH + Phenylacetic acid  (cytosol)
   Genes: Y75_p1362

78. phenylacetate-CoA ligase, EC 6.2.1.30
   ATP + CoA + Phenylacetic acid => AMP + Phenylacetyl-CoA + Diphosphate  (cytosol)
   Genes: Y75_p1375

79. ring 1,2-phenylacetyl-CoA epoxidase (NADPH)
   H+ + NADPH + O2 + Phenylacetyl-CoA => H2O + NADP+ + Ring 1,2-epoxyphenylacetyl-CoA  (cytosol)
   Genes: Y75_p1365 and Y75_p1366 and Y75_p1367 and Y75_p1368 and Y75_p1369

80. ring 1,2-epoxyphenylacetyl-CoA isomerase (oxepin-CoA forming)
   Ring 1,2-epoxyphenylacetyl-CoA <=> 2-oxepin-2(3H)-ylideneacetyl-CoA  (cytosol)
   Genes: Y75_p1371

81. oxepin-CoA hydrolase/ 3-oxo-5,6-dehydrosuberyl-CoA semialdehyde dehydrogenase (NADP+)
   2-oxepin-2(3H)-ylideneacetyl-CoA + 2 H2O + NADP+ => 3-oxo-5,6-dehydrosuberyl-CoA + 2 H+ + NADPH  (cytosol)
   Genes: Y75_p1364

82. 3-oxo-5,6-dehydrosuberyl-CoA thiolase, EC 2.3.1.223
   3-oxo-5,6-dehydrosuberyl-CoA + CoA => 2,3-dehydroadipyl-CoA + Acetyl-CoA  (cytosol)
   Genes: Y75_p1371 and Y75_p1374

83. 2,3-dehydroadipyl-CoA hydratase, EC 4.2.1.17
   2,3-dehydroadipyl-CoA + H2O <=> (3S)-3-Hydroxyadipyl-CoA  (cytosol)
   Genes: Y75_p1370

84. 3-hydroxyadipyl-CoA dehydrogenase (NAD+), EC 1.1.1.157, 1.1.1.35
   (3S)-3-Hydroxyadipyl-CoA + NAD+ <=> H+ + NADH + 3-Oxoadipyl-CoA  (cytosol)
   Genes: Y75_p1372

85. acetyl-CoA:acetoacetyl-CoA transferase, EC 2.8.3.8, 2.8.3.9
   Acetoacetate + Acetyl-CoA => Acetoacetyl-CoA + Acetate  (cytosol)
   Genes: Y75_p2184 and Y75_p2185

86. Acetyl-CoA:butyrate-CoA transferase, EC 2.8.3.8
   Acetyl-CoA + Butyrate (n-C4:0) => Acetate + Butanoyl-CoA  (cytosol)
   Genes: Y75_p2184 and Y75_p2185

87. Acetyl-CoA:hexanoate-CoA transferase, EC 2.8.3.8
   Acetyl-CoA + Hexanoate (n-C6:0) => Acetate + Hexanoyl-CoA (n-C6:0CoA)  (cytosol)
   Genes: Y75_p2184 and Y75_p2185

88. aldehyde dehydrogenase (propanal, NADP)
   H2O + NADP+ + Propanal => 2 H+ + NADPH + Propionate (n-C3:0)  (cytosol)
   Genes: Y75_p3587

89. aldehyde dehydrogenase (butanal, NAD)
   Butanal + H2O + NAD+ => Butyrate (n-C4:0) + 2 H+ + NADH  (cytosol)

90. Allose kinase, EC 2.7.1.55
   D-Allose + ATP => ADP + D-Allose 6-phosphate + H+  (cytosol)
   Genes: Y75_p3972

91. Allose 6-phosphate isomerase, EC 5.3.1.6
   D-Allose 6-phosphate <=> Allulose 6-phosphate  (cytosol)
   Genes: Y75_p3978

92. allantoate amidohydrolase, EC 3.5.3.9
   Allantoate + 2 H2O + 2 H+ => CO2 + 2 Ammonium + (-)-Ureidoglycolate  (cytosol)
   Genes: Y75_p0502

93. ureidoglycolate dehydrogenase, EC 1.1.1.154, 1.1.1.350
   NAD+ + (-)-Ureidoglycolate => H+ + NADH + Oxalureate  (cytosol)
   Genes: Y75_p0503

94. altronate hydrolase, EC 4.2.1.7
   D-Altronate => 2-Dehydro-3-deoxy-D-gluconate + H2O  (cytosol)
   Genes: Y75_p3016

95. 2-dehydro-3-deoxygluconokinase, EC 2.7.1.178, 2.7.1.45
   2-Dehydro-3-deoxy-D-gluconate + ATP => 2-Dehydro-3-deoxy-D-gluconate 6-phosphate + ADP + H+  (cytosol)
   Genes: Y75_p3651

96. L-arabinose isomerase, EC 5.3.1.4, 5.3.1.5
   L-Arabinose <=> L-Ribulose  (cytosol)
   Genes: Y75_p0062

97. L-ribulokinase (L-ribulose), EC 2.7.1.16
   ATP + L-Ribulose => ADP + H+ + L-Ribulose 5-phosphate  (cytosol)
   Genes: Y75_p0063

98. L-ribulose-phosphate 4-epimerase, EC 5.1.3.4
   L-Ribulose 5-phosphate <=> D-Xylulose 5-phosphate  (cytosol)
   Genes: Y75_p4084 or Y75_p3592 or Y75_p0061

99. L-ascorbate 6-phosphate lactonase, EC 3.1.1, 3.1.1.-
   L-ascorbate-6-phosphate + H2O => 3-keto-L-gulonate-6-phosphate + H+  (cytosol)
   Genes: Y75_p4078

100. 3-keto-L-gulonate 6-phosphate decarboxylase, EC 4.1.1.85
   3-keto-L-gulonate-6-phosphate + H+ => CO2 + L-Xylulose 5-phosphate  (cytosol)
   Genes: Y75_p4082 or Y75_p3594

101. L-xylulose 5-phosphate 3-epimerase, EC 5.-.-.-, 5.1.3.22
   L-Xylulose 5-phosphate => L-Ribulose 5-phosphate  (cytosol)
   Genes: Y75_p4083

102. Cinnamate dioxygenase, EC 1.14.12.19
   trans-Cinnamate + H+ + NADH + O2 => cis-3-(3-carboxyethenyl)-3,5-cyclohexadiene-1,2-diol + NAD+  (cytosol)
   Genes: Y75_p2491 and Y75_p2492 and Y75_p2493 and Y75_p2495

103. 2,3-dihydroxycinnamate dehydrogenase, EC 1.3.1.87
   cis-3-(3-carboxyethenyl)-3,5-cyclohexadiene-1,2-diol + NAD+ => 2,3-dihydroxicinnamic acid + H+ + NADH  (cytosol)
   Genes: Y75_p2494

104. Cytidine hydrolase, EC 3.2.2.3, 3.2.2.8
   Cytidine + H2O => Cytosine + D-Ribose  (cytosol)
   Genes: Y75_p2124 or Y75_p0641 or Y75_p0030

105. 2,3-diaminopropionate amonnia lyase, EC 4.3.1.15
   2,3-diaminopropionate + H2O => 2 Ammonium + Pyruvate  (cytosol)
   Genes: Y75_p2804

106. diacetylchitobiose-6-phosphate hydrolase
   diacetylchitobiose-6-phosphate + H2O => N-Acetyl-D-glucosamine 6-phosphate + N-Acetyl-D-glucosamine  (cytosol)
   Genes: Y75_p1709

107. dihydropteridine reductase, EC 1.5.1.34
   6,7-Dihydropteridine + 3 H+ + NADPH => NADP+ + 5,6,7,8-tetrahydropteridine  (cytosol)
   Genes: Y75_p0565 Closed in the default model.

108. dihydropteridine reductase (NADH), EC 1.5.1.34
   6,7-Dihydropteridine + 3 H+ + NADH => NAD+ + 5,6,7,8-tetrahydropteridine  (cytosol)
   Genes: Y75_p0565 Closed in the default model.

109. 2,5-diketo-D-gluconate reductase
   2,5-diketo-D-gluconate + H+ + NADPH => 2-Dehydro-L-gulonate + NADP+  (cytosol)
   Genes: Y75_p0198 or Y75_p2939

110. 2-Dehydro-L-gulonate reductase to gluconate (NADH)
   2-Dehydro-L-gulonate + H+ + NADH => D-Gluconate + NAD+  (cytosol)
   Genes: Y75_p3624

111. 5-dehydro-D-gluconate reductase, EC 1.1.1, 1.1.1.69
   5-Dehydro-D-gluconate + H+ + NADPH <=> D-Gluconate + NADP+  (cytosol)
   Genes: Y75_p4149

112. gluconokinase, EC 2.7.1.12
   ATP + D-Gluconate => 6-Phospho-D-gluconate + ADP + H+  (cytosol)
   Genes: Y75_p4151 or Y75_p3741

113. 2-Dehydro-L-gulonate reductase to gluconate (NADPH)
   2-Dehydro-L-gulonate + H+ + NADPH => D-Gluconate + NADP+  (cytosol)
   Genes: Y75_p3624

114. 2-dehydro-L-gulonate reductase (NADH)
   2-Dehydro-L-gulonate + H+ + NADH => L-Idonate + NAD+  (cytosol)
   Genes: Y75_p3624

115. L-idonate 5-dehydrogenase, EC 1.1.1.264, 1.1.1.366
   5-Dehydro-D-gluconate + H+ + NADH <=> L-Idonate + NAD+  (cytosol)
   Genes: Y75_p4150

116. 2-dehydro-L-gulonate reductase (NADPH)
   2-Dehydro-L-gulonate + H+ + NADPH => L-Idonate + NADP+  (cytosol)
   Genes: Y75_p3624

117. 2,5-diketo-D-gluconate reductase (NADH)
   2,5-diketo-D-gluconate + H+ + NADH => 5-Dehydro-D-gluconate + NAD+  (cytosol)
   Genes: Y75_p3624

118. L-indonate 5-dehydrogenase (NADP), EC 1.1.1.264
   5-Dehydro-D-gluconate + H+ + NADPH => L-Idonate + NADP+  (cytosol)
   Genes: Y75_p4150

119. 2,5-diketo-D-gluconate reductase (NADPH), EC 1.1.1, 1.1.1.215
   2,5-diketo-D-gluconate + H+ + NADPH => 5-Dehydro-D-gluconate + NADP+  (cytosol)
   Genes: Y75_p3624

120. 2,3 dioxo-L-gulonate reductase, EC 1.1.1.130
   2,3-Dioxo-L-gulonate + H+ + NADH => 3-Dehydro-L-gulonate + NAD+  (cytosol)
   Genes: Y75_p3600

121. 3-keto-L-gulonate kinase, EC 2.7.1.53
   3-Dehydro-L-gulonate + ATP => 3-keto-L-gulonate-6-phosphate + ADP + H+  (cytosol)
   Genes: Y75_p3595

122. D(-)-tartrate dehydratase, EC 4.2.1.81
   D-tartrate => H2O + Oxaloacetate  (cytosol)
   Genes: Y75_p1588

123. L-fucose isomerase, EC 5.3.1.3
   L-Fucose <=> L-fuculose  (cytosol)
   Genes: Y75_p2739

124. L-fuculokinase, EC 2.7.1.51
   ATP + L-fuculose => ADP + L-Fuculose 1-phosphate + H+  (cytosol)
   Genes: Y75_p2740

125. fructose-1-phosphate kinase, EC 2.7.1.56
   ATP + D-Fructose 1-phosphate => ADP + D-Fructose 1,6-bisphosphate + H+  (cytosol)
   Genes: Y75_p2130

126. fructoselysine 3-epimerase
   psicoselysine <=> fructoselysine  (cytosol)
   Genes: Y75_p3803

127. Fructoselysine Kinase
   ATP + fructoselysine => ADP + fructoselysine Phosphate + H+  (cytosol)
   Genes: Y75_p3802

128. glycerol-2-phosphate phosphatase, EC 3.1.3.19
   Glycerol 2-phosphate + H2O => Glycerol + Phosphate  (cytosol)
   Genes: Y75_p2486

129. glycerol 2-phosphate phosphatase (periplasmic), EC 3.1.3.19
   Glycerol 2-phosphate + H2O => Glycerol + Phosphate  (periplasm)
   Genes: Y75_p3942

130. galactarate dehydratase, EC 4.2.1.42
   D-Galactarate => 5-Dehydro-4-deoxy-D-glucarate + H2O  (cytosol)
   Genes: Y75_p3050

131. 5-dehydro-4-deoxyglucarate aldolase, EC 4.1.2.20
   5-Dehydro-4-deoxy-D-glucarate => 2-Hydroxy-3-oxopropanoate + Pyruvate  (cytosol)
   Genes: Y75_p3048

132. hydroxypyruvate isomerase, EC 5.3.1.22
   Hydroxypyruvate <=> 2-Hydroxy-3-oxopropanoate  (cytosol)
   Genes: Y75_p0494

133. tartronate semialdehyde reductase, EC 1.1.1, 1.1.1.60
   2-Hydroxy-3-oxopropanoate + H+ + NADH <=> (R)-Glycerate + NAD+  (cytosol)
   Genes: Y75_p0495 or Y75_p3047

134. L-galactonate oxidoreductase, EC 1.1.1.
   L-Galactonate + NAD+ => H+ + NADH + D-Tagaturonate  (cytosol)
   Genes: Y75_p4243

135. glucuronate isomerase (D-galacturonate), EC 5.3.1.12
   D-Galacturonate <=> D-Tagaturonate  (cytosol)
   Genes: Y75_p3017

136. tagaturonate reductase, EC 1.1.1.58
   D-Altronate + NAD+ <=> H+ + NADH + D-Tagaturonate  (cytosol)
   Genes: Y75_p1496

137. galactonate dehydratase, EC 4.2.1.140, 4.2.1.6
   D-Galactonate => 2-Dehydro-3-deoxy-D-galactonate + H2O  (cytosol)
   Genes: Y75_p3481

138. 2-dehydro-3-deoxygalactonokinase, EC 2.7.1.178, 2.7.1.58
   2-Dehydro-3-deoxy-D-galactonate + ATP => 2-Dehydro-3-deoxy-D-galactonate 6-phosphate + ADP + H+  (cytosol)
   Genes: Y75_p3479

139. aldose-1-epimerase, EC 5.1.3.3
   beta D-Galactose => D-Galactose  (periplasm)
   Genes: Y75_p0729

140. a-galactosidase (melibiose), EC 3.2.1.22
   H2O + Melibiose => D-Galactose + D-Glucose  (cytosol)
   Genes: Y75_p4006

141. galactokinase, EC 2.7.1.6
   ATP + D-Galactose <=> ADP + alpha-D-Galactose 1-phosphate + H+  (cytosol)
   Genes: Y75_p2008 or Y75_p0730

142. glucarate dehydratase, EC 4.2.1.40
   D-Glucarate => 5-Dehydro-4-deoxy-D-glucarate + H2O  (cytosol)
   Genes: Y75_p2725 or Y75_p2724

143. Galactitol-1-phosphate dehydrogenase, EC 1.1.1.251, 1.1.1.
   Galactitol 1-phosphate + NAD+ <=> H+ + NADH + D-Tagatose 6-phosphate  (cytosol)
   Genes: Y75_p2052

144. Phosphofructokinase, EC 2.7.1.11, 2.7.1.144, 2.7.1.56
   ATP + D-Tagatose 6-phosphate => ADP + H+ + D-Tagatose 1,6-biphosphate  (cytosol)
   Genes: Y75_p3271

145. glucuronate isomerase (D-glucuronate), EC 5.3.1.12
   D-Glucuronate <=> D-Fructuronate  (cytosol)
   Genes: Y75_p3017

146. Mannonate oxidoreductase, EC 1.1.1.57
   D-Mannonate + NAD+ <=> D-Fructuronate + H+ + NADH  (cytosol)
   Genes: Y75_p4209

147. Hydroxypyruvate reductase (NADH), EC 1.1.1.26, 1.1.1.29, 1.1.1.81
   H+ + Hydroxypyruvate + NADH => (R)-Glycerate + NAD+  (cytosol)
   Genes: Y75_p1002 or Y75_p3624

148. Hydroxypyruvate reductase (NADPH), EC 1.1.1, 1.1.1.79, 1.1.1.81
   H+ + Hydroxypyruvate + NADPH => (R)-Glycerate + NADP+  (cytosol)
   Genes: Y75_p1002 or Y75_p3624

149. b-galactosidase, EC 3.2.1.108, 3.2.1.23
   H2O + Lactose => D-Galactose + D-Glucose  (cytosol)
   Genes: Y75_p0333

150. b-galactosidase, EC 3.2.1.108, 3.2.1.23
   H2O + Lactose => D-Galactose + D-Glucose  (periplasm)
   Genes: Y75_p2094

151. Lyxose isomerase, EC 5.3.1.-
   L-Lyxose => L-Xylulose  (cytosol)
   Genes: Y75_p3283

152. L-xylulokinase, EC 2.7.1.53
   ATP + L-Xylulose => ADP + H+ + L-Xylulose 5-phosphate  (cytosol)
   Genes: Y75_p0063 or Y75_p3595

153. malate decarboxylating oxidoreductase (decarboxylating), EC 1.1.1.83
   D-Malate + NAD+ => CO2 + NADH + Pyruvate  (cytosol)
   Genes: Y75_p1775

154. 2-O-alpha-mannosyl-6-phosphate-D-glycerate hydrolase, EC 3.2.1.170
   H2O + 2(alpha-D-Mannosyl-6-phosphate)-D-glycerate => (R)-Glycerate + D-Mannose 6-phosphate  (cytosol)
   Genes: Y75_p0711

155. mannose 6-phosphate phosphatase
   H2O + D-Mannose 6-phosphate => D-Mannose + Phosphate  (cytosol)
   Genes: Y75_p0795

156. hexokinase (D-mannose:ATP), EC 2.7.1.1, 2.7.1.7
   ATP + D-Mannose => ADP + H+ + D-Mannose 6-phosphate  (cytosol)

157. phosphomannomutase, EC 5.4.2.8
   D-Mannose 1-phosphate <=> D-Mannose 6-phosphate  (cytosol)
   Genes: Y75_p2011

158. D-mannonate hydrolyase, EC 4.2.1.8
   D-Mannonate => 2-Dehydro-3-deoxy-D-gluconate + H2O  (cytosol)
   Genes: Y75_p4208

159. 2-Oxobutanoate formate lyase, EC 2.3.1, 2.3.1.54
   2-Oxobutanoate + CoA => Formate + Propanoyl-CoA  (cytosol)
   Genes: ((Y75_p0874 and Y75_p3037) and Y75_p2532) or (Y75_p0874 and Y75_p3037)

160. Formyl-CoA Transferase, EC 2.8.3.16
   Formyl-CoA + Oxalate <=> Formate + Oxalyl-CoA  (cytosol)
   Genes: Y75_p2341

161. Oxalyl-CoA decarboxylase, EC 4.1.1.8
   H+ + Oxalyl-CoA => CO2 + Formyl-CoA  (cytosol)
   Genes: Y75_p2340

162. Phosphoglycolate phosphatase, EC 3.1.3.18
   2-Phosphoglycolate + H2O => Glycolate + Phosphate  (cytosol)
   Genes: Y75_p3791

163. Glycolate oxidase
   Glycolate + Ubiquinone-8 => Glyoxylate + Ubiquinol-8  (cytosol)
   Genes: Y75_p2908 and Y75_p2906 and Y75_p2907

164. Glycolate oxidase
   Glycolate + Menaquinone 8 => Glyoxylate + Menaquinol 8  (cytosol)
   Genes: Y75_p2908 and Y75_p2906 and Y75_p2907

165. Glycolate oxidase
   2-Demethylmenaquinone 8 + Glycolate => 2-Demethylmenaquinol 8 + Glyoxylate  (cytosol)
   Genes: Y75_p2908 and Y75_p2906 and Y75_p2907

166. Phytase (periplasm)
   6 H2O + myo-Inositol hexakisphosphate => myo-Inositol + 6 Phosphate  (periplasm)
   Genes: Y75_p0951

167. phosphopentomutase 2 (deoxyribose), EC 5.4.2.7
   2-Deoxy-D-ribose 1-phosphate <=> 2-Deoxy-D-ribose 5-phosphate  (cytosol)
   Genes: Y75_p4267

168. deoxyribose-phosphate aldolase, EC 4.1.2.4
   2-Deoxy-D-ribose 5-phosphate => Acetaldehyde + Glyceraldehyde 3-phosphate  (cytosol)
   Genes: Y75_p4265

169. Phenylpropanoate Dioxygenase, EC 1.14.12.19
   H+ + NADH + O2 + Phenylpropanoate => cis-3-(3-carboxyethyl)-3,5-cyclohexadiene-1,2-diol + NAD+  (cytosol)
   Genes: Y75_p2491 and Y75_p2492 and Y75_p2493 and Y75_p2495

170. 2,3-dihydroxyphenylpropionate dehydrogenase, EC 1.3.1.87
   cis-3-(3-carboxyethyl)-3,5-cyclohexadiene-1,2-diol + NAD+ => 3-(2,3-Dihydroxyphenyl)propanoate + H+ + NADH  (cytosol)
   Genes: Y75_p2494

171. ribose 1-phosphokinase
   ATP + alpha-D-Ribose 1-phosphate => ADP + H+ + D-Ribose 1,5-bisphosphate  (cytosol)

172. ribose-1,5-bisphosphokinase, EC 2.7.4.23
   ATP + D-Ribose 1,5-bisphosphate => ADP + 5-Phospho-alpha-D-ribose 1-diphosphate  (cytosol)
   Genes: Y75_p3982

173. ribose 5-phosphate phosphatase
   H2O + alpha-D-Ribose 5-phosphate => Phosphate + D-Ribose  (periplasm)
   Genes: Y75_p3942

174. L-rhamnose isomerase, EC 5.3.1.14
   L-Rhamnose <=> L-Rhamnulose  (cytosol)
   Genes: Y75_p3283

175. rhamnulokinase, EC 2.7.1.5
   ATP + L-Rhamnulose => ADP + H+ + L-Rhamnulose 1-phosphate  (cytosol)
   Genes: Y75_p3282

176. L(+)-tartrate dehydratase, EC 4.2.1.32
   L-tartrate => H2O + Oxaloacetate  (cytosol)
   Genes: Y75_p2987 and Y75_p2988

177. Taurine dioxygenase, EC 1.14.11.17
   2-Oxoglutarate + O2 + Taurine => Aminoacetaldehyde + CO2 + H+ + Sulfite + Succinate  (cytosol)
   Genes: Y75_p0357

178. alpha,alpha-trehalase (periplasm), EC 3.2.1.28
   H2O + Trehalose => 2 D-Glucose  (periplasm)
   Genes: Y75_p1169

179. UDP-N-acetyl-D-galactosamine pyrophosphohydrolase (periplasm), EC 3.6.1.45
   H2O + UDP-N-acetyl-D-galactosamine => N-Acetyl-D-galactosamine 1-phosphate + 2 H+ + UMP  (periplasm)
   Genes: Y75_p0467

180. N-acetyl-D-galactosamine 1-phosphatase (periplasm), EC 3.1.3.10
   N-Acetyl-D-galactosamine 1-phosphate + H2O => N-Acetyl-D-galactosamine + Phosphate  (periplasm)

181. UDP-N-acetyl-D-glucosamine pyrophosphohydrolase (periplasm), EC 3.6.1.45
   H2O + UDP-N-acetyl-D-glucosamine => N-Acetyl-D-glucosamine 1-phosphate + 2 H+ + UMP  (periplasm)
   Genes: Y75_p0467

182. N-acetyl-D-glucosamine 1-phosphatase (periplasm), EC 3.1.3.10
   N-Acetyl-D-glucosamine 1-phosphate + H2O => N-Acetyl-D-glucosamine + Phosphate  (periplasm)

183. UDPgalactose pyrophosphohydrolase, EC 3.6.1.45
   H2O + UDPgalactose => alpha-D-Galactose 1-phosphate + 2 H+ + UMP  (periplasm)
   Genes: Y75_p0467

184. D-galactose 1-phosphatase, EC 3.1.3.94
   alpha-D-Galactose 1-phosphate + H2O => D-Galactose + Phosphate  (periplasm)
   Genes: Y75_p0975

185. UDPglucose pyrophosphohydrolase, EC 3.6.1.45, 3.6.1.8, 3.6.1.9
   H2O + UDPglucose => D-Glucose 1-phosphate + 2 H+ + UMP  (periplasm)
   Genes: Y75_p0467

186. UDP-D-glucuronate pyrophosphohydrolase (periplasm)
   H2O + UDP-D-glucuronate => D-Glucuronate 1-phosphate + 2 H+ + UMP  (periplasm)
   Genes: Y75_p0467

187. Glucuronate 1-phosphate phosphatase (periplasm)
   D-Glucuronate 1-phosphate + H2O => D-Glucuronate + Phosphate  (periplasm)

188. Uridine hydrolase, EC 3.2.2.3
   H2O + Uridine => D-Ribose + Uracil  (cytosol)
   Genes: Y75_p2124 or Y75_p0641 or Y75_p0030

189. xylose isomerase, EC 5.3.1.5
   D-Xylose <=> D-Xylulose  (cytosol)
   Genes: Y75_p3610

190. xylulokinase, EC 2.7.1.17
   ATP + D-Xylulose => ADP + H+ + D-Xylulose 5-phosphate  (cytosol)
   Genes: Y75_p0063 or Y75_p3611

191. D Tagatose 1 phosphate kinase
   ATP + D-Tagatose-1-phosphate => ADP + H+ + D-Tagatose 1,6-biphosphate  (cytosol)
   Genes: Y75_p1698

192. chitobiose-6-phosphate hydrolase
   chitobiose-6-phosphate + H2O => N-Acetyl-D-glucosamine 6-phosphate + N-Acetyl-D-glucosamine  (cytosol)
   Genes: Y75_p1709 Closed in the default model.

193. L-fucose isomerase, EC 5.3.1.3
   D-Arabinose <=> D-Ribulose  (cytosol)
   Genes: Y75_p2739

194. Galactosamine-6-phosphate isomerase
   N Acetyl D galactosamine 6 phosphate => D-Tagatose 6-phosphate  (cytosol)
   Genes: Y75_p3063

195. gamma-glutamyl-gamma aminobutyric acid dehydrogenase, EC 1.2.1.-
   gamma-glutamyl-gamma-butyraldehyde + H2O + NADP+ <=> gamma-glutamyl-gamma aminobutyric acid + 2 H+ + NADPH  (cytosol)
   Genes: Y75_p1275

196. gamma-glutamyl-gamma-aminobutyric acid hydrolase, EC 3.5.1.94
   gamma-glutamyl-gamma aminobutyric acid + H2O => 4-Aminobutanoate + L-Glutamate  (cytosol)
   Genes: Y75_p1273

197. gamma glutamyl putrescine synthase, EC 6.3.1.11
   ATP + L-Glutamate + Putrescine => ADP + gamma-glutamyl-putrescine + H+ + Phosphate  (cytosol)
   Genes: Y75_p1272

198. gamma glutamyl putrescine oxidase
   gamma-glutamyl-putrescine + H2O + O2 => gamma-glutamyl-gamma-butyraldehyde + Hydrogen peroxide + Ammonium  (cytosol)
   Genes: Y75_p1276